One subsystem of Pseudomonas_E_iridis_S13_bc10_testmultiplegenomes (TheMEMOLab/SalmonMicrobialGenomeAtlas_SMGA), a genome-scale metabolic model of an organism or community that the file does not name: 7 reactions and 24 genes.
The model file names no subsystems; reactions are grouped by the subsystem or pathway that their identifiers have in BiGG, VMH, KEGG or MetaCyc, so a group may be only a fragment of its pathway.

1. acetaldehyde NAD plus oxidoreductase CoA acetylating, EC 1.2.1.10
   NAD+ + CoA + Acetaldehyde ⇌ H+ + NADH + Acetyl-CoA  (cytosol)
   Genes: Pseudomonas_E_iridis_S13_bc10__testmultiplegenomes.RAST.CDS.369 or Pseudomonas_E_iridis_S13_bc10__testmultiplegenomes.RAST.CDS.5136 or Pseudomonas_E_iridis_S13_bc10__testmultiplegenomes.RAST.CDS.3130

2. Succinyl CoA acetyl CoA C acyltransferase, EC 2.3.1.-, 2.3.1.16, 2.3.1.174
   5 H+ + Acetyl-CoA + Succinyl-CoA → CoA + 3-Oxoadipyl-CoA  (cytosol)
   Genes: Pseudomonas_E_iridis_S13_bc10__testmultiplegenomes.RAST.CDS.3163

3. S 3 hydroxyacyl CoA NAD plus oxidoreductase, EC 1.1.1.157, 1.1.1.35
   4 H+ + NAD+ + (3S)-3-Hydroxyadipyl-CoA ⇌ NADH + 3-Oxoadipyl-CoA  (cytosol)
   Genes: Pseudomonas_E_iridis_S13_bc10__testmultiplegenomes.RAST.CDS.4206 or Pseudomonas_E_iridis_S13_bc10__testmultiplegenomes.RAST.CDS.2694 or Pseudomonas_E_iridis_S13_bc10__testmultiplegenomes.RAST.CDS.616

4. L Phenylalanine 2 oxoglutarate aminotransferase, EC 2.6.1.1, 2.6.1.5, 2.6.1.57
   2-Oxoglutarate + L-Phenylalanine ⇌ L-Glutamate + Phenylpyruvate  (cytosol)
   Genes: Pseudomonas_E_iridis_S13_bc10__testmultiplegenomes.RAST.CDS.2544 or (Pseudomonas_E_iridis_S13_bc10__testmultiplegenomes.RAST.CDS.2955 or Pseudomonas_E_iridis_S13_bc10__testmultiplegenomes.RAST.CDS.2544) or (Pseudomonas_E_iridis_S13_bc10__testmultiplegenomes.RAST.CDS.419 and Pseudomonas_E_iridis_S13_bc10__testmultiplegenomes.RAST.CDS.3582) or (Pseudomonas_E_iridis_S13_bc10__testmultiplegenomes.RAST.CDS.1178 or Pseudomonas_E_iridis_S13_bc10__testmultiplegenomes.RAST.CDS.2955 or Pseudomonas_E_iridis_S13_bc10__testmultiplegenomes.RAST.CDS.4540 or Pseudomonas_E_iridis_S13_bc10__testmultiplegenomes.RAST.CDS.933 or Pseudomonas_E_iridis_S13_bc10__testmultiplegenomes.RAST.CDS.4610 or Pseudomonas_E_iridis_S13_bc10__testmultiplegenomes.RAST.CDS.681 or Pseudomonas_E_iridis_S13_bc10__testmultiplegenomes.RAST.CDS.4539 or Pseudomonas_E_iridis_S13_bc10__testmultiplegenomes.RAST.CDS.1446 or Pseudomonas_E_iridis_S13_bc10__testmultiplegenomes.RAST.CDS.2660)

5. Phenylpyruvate oxygen oxidoreductase hydroxylating decarboxylating, EC 1.13.11.27
   O2 + Phenylpyruvate → CO2 + 2-Hydroxyphenylacetate  (cytosol)
   Genes: Pseudomonas_E_iridis_S13_bc10__testmultiplegenomes.RAST.CDS.1440 or Pseudomonas_E_iridis_S13_bc10__testmultiplegenomes.RAST.CDS.5367

6. L Phenylalanine tetrahydrobiopterin oxygen oxidoreductase 4 hydroxylating, EC 1.14.16.1
   O2 + L-Phenylalanine + Tetrahydrobiopterin → H2O + L-Tyrosine + 6,7-Dihydrobiopterin  (cytosol)
   Genes: Pseudomonas_E_iridis_S13_bc10__testmultiplegenomes.RAST.CDS.2953

7. 2 phenylacetamide amidohydrolase, EC 3.5.1.4
   H2O + H+ + 2 Phenylacetamide ⇌ Ammonium + Phenylacetic acid  (cytosol)
   Genes: Pseudomonas_E_iridis_S13_bc10__testmultiplegenomes.RAST.CDS.5696 or Pseudomonas_E_iridis_S13_bc10__testmultiplegenomes.RAST.CDS.5080

Genes: Pseudomonas_E_iridis_S13_bc10__testmultiplegenomes.RAST.CDS.369, Pseudomonas_E_iridis_S13_bc10__testmultiplegenomes.RAST.CDS.5136, Pseudomonas_E_iridis_S13_bc10__testmultiplegenomes.RAST.CDS.3130, Pseudomonas_E_iridis_S13_bc10__testmultiplegenomes.RAST.CDS.2544, Pseudomonas_E_iridis_S13_bc10__testmultiplegenomes.RAST.CDS.2955, Pseudomonas_E_iridis_S13_bc10__testmultiplegenomes.RAST.CDS.419, Pseudomonas_E_iridis_S13_bc10__testmultiplegenomes.RAST.CDS.3582, Pseudomonas_E_iridis_S13_bc10__testmultiplegenomes.RAST.CDS.1178, Pseudomonas_E_iridis_S13_bc10__testmultiplegenomes.RAST.CDS.4540, Pseudomonas_E_iridis_S13_bc10__testmultiplegenomes.RAST.CDS.933, Pseudomonas_E_iridis_S13_bc10__testmultiplegenomes.RAST.CDS.4610, Pseudomonas_E_iridis_S13_bc10__testmultiplegenomes.RAST.CDS.681, Pseudomonas_E_iridis_S13_bc10__testmultiplegenomes.RAST.CDS.4539, Pseudomonas_E_iridis_S13_bc10__testmultiplegenomes.RAST.CDS.1446, Pseudomonas_E_iridis_S13_bc10__testmultiplegenomes.RAST.CDS.2660, Pseudomonas_E_iridis_S13_bc10__testmultiplegenomes.RAST.CDS.3163, Pseudomonas_E_iridis_S13_bc10__testmultiplegenomes.RAST.CDS.1440, Pseudomonas_E_iridis_S13_bc10__testmultiplegenomes.RAST.CDS.5367, Pseudomonas_E_iridis_S13_bc10__testmultiplegenomes.RAST.CDS.2953, Pseudomonas_E_iridis_S13_bc10__testmultiplegenomes.RAST.CDS.5696, Pseudomonas_E_iridis_S13_bc10__testmultiplegenomes.RAST.CDS.5080, Pseudomonas_E_iridis_S13_bc10__testmultiplegenomes.RAST.CDS.4206, Pseudomonas_E_iridis_S13_bc10__testmultiplegenomes.RAST.CDS.2694, Pseudomonas_E_iridis_S13_bc10__testmultiplegenomes.RAST.CDS.616

Subsystem: Phenylalanine metabolism